One subsystem of AGORA2 Salmonella enterica subsp enterica serovar Enteritidis str CDC 2010K 1725, a genome-scale metabolic model of Salmonella enterica subsp enterica serovar Enteritidis str CDC 2010K 1725, version 2.01: 10 reactions and 17 genes.

reaction | equation | compartment | EC | gene rule | PMID
Alanine Racemase | L-alanine <-> D-alanine | cytosol | 5.1.1.1 | 886726.3.693.peg or 886726.3.2110.peg | -
D-alanine--D-alanine ligase (EC 6.3.2.4) | 2 D-alanine + ATP -> ADP + D-Alanyl-D-alanine + H+ + phosphate | cytosol | 6.3.2.4 | - | -
D-Amino acid dehydrogenase | D-alanine + FAD + H2O -> FADH2 + Ammonium + Pyruvate | cytosol | 1.4.99.1 | SEEE1725_RS33820 | -
Argininosuccinate Lyase | N(omega)-(L-Arginino)succinate <-> L-arginine + Fumarate | cytosol | 4.3.2.1 | 886726.3.164_26.peg or 886726.3.2738_25.peg | -
Argininosuccinate Synthase | L-aspartate + ATP + L-citrulline -> AMP + N(omega)-(L-Arginino)succinate + H+ + Diphosphate | cytosol | 6.3.4.5 | 886726.3.4135_23.peg | -
Asparagine Synthase (Glutamine-Hydrolysing) | L-aspartate + ATP + L-glutamine + H2O -> AMP + L-asparagine + L-glutamate + H+ + Diphosphate | cytosol | 6.3.5.4 | 886726.3.3234_11.peg | -
L-Asparagine Amidohydrolase / Cyanoamino Acid Metabolism / Nitrogen Metabolism Ec:3.5.1.1 Ec:3.5.1.38 | L-asparagine + H2O -> L-aspartate + Ammonium | cytosol | 3.5.1.38 | 886726.3.2662_16.peg or 886726.3.4324_15.peg or 886726.3.902_15.peg | -
asparagine synthetase | L-aspartate + ATP + Ammonium -> AMP + L-asparagine + H+ + Diphosphate | cytosol | 6.3.1.1 | 886726.3.3948.peg | -
L-aspartase | L-aspartate -> Fumarate + Ammonium | cytosol | 4.3.1.1 | SEEE1725_RS26895 | -
Aspartate Transaminase | 2-Oxoglutarate + L-aspartate <-> L-glutamate + Oxaloacetate | cytosol | 2.6.1.1 | 886726.3.1758.peg or 886726.3.183.peg or 886726.3.2352.peg or 886726.3.2397.peg or 886726.3.4651.peg | -

Subsystem: Alanine and aspartate metabolism